698957.3 (emmamglass/Gardnerella_Pangenome), a genome-scale metabolic model of Gardnerella vaginalis 1500E: subsystems with one or two reactions
The model file names no subsystems; reactions are grouped by the subsystem or pathway that their identifiers have in BiGG, VMH, KEGG or MetaCyc, so a group may be only a fragment of its pathway.
Identifiers like nao:Y958_30200 are KEGG genes, often of other species, which seem to stand in for this genome's matching genes.

lactose degradation II
1. 3-Ketolactose Hydrolase, EC 3.2.1.23
   H2O + 3-Ketolactose ⇌ beta-D-Glucose + 3-Keto-beta-D-galactose  (cytosol)
   Genes: nao:Y958_30200 or bbf:BBB_0459

cyanate degradation
1. Carbonic acid hydro-lyase, EC 4.2.1.1
   H2CO3 + H+ ⇌ CO2 + H2O  (cytosol)
   Genes: gvh:HMPREF9231_0030

Biotin metabolism
1. Biotin:CoA ligase (AMP-forming), EC 6.2.1.11, 6.3.4.10, 6.3.4.11
   BIOT + ATP → PPi + Biotinyl-5-AMP  (cytosol)
   Genes: gva:HMPREF0424_1201 or wci:WS105_0555
2. Biotinyl-5'-AMP:apo-[carboxylase] ligase (AMP-forming), EC 6.3.4.10, 6.3.4.11, 6.3.4.15
   Apo-[carboxylase] + Biotinyl-5-AMP ⇌ AMP + Holo-[carboxylase] + 2 H+  (cytosol)
   Genes: gva:HMPREF0424_1201 or wci:WS105_0555

Butirosin and neomycin biosynthesis
1. FMN reductase, EC 1.5.1.-, 1.5.1.29, 1.5.1.38
   FMN + NADPH + H+ ⇌ FMNH2 + NADP  (cytosol)
   Genes: gvh:HMPREF9231_0112

D-Alanine metabolism
1. ALAR, EC 5.1.1.1
   L-Alanine ⇌ D-Alanine  (cytosol)
   Genes: gva:HMPREF0424_1052 or rrs:RoseRS_2559 or coa:DR71_1499
2. ALAALAr, EC 6.3.2.4
   2 D-Alanine + ATP → Ala-Ala + ADP + Phosphate + H+  (cytosol)
   Genes: gva:HMPREF0424_1233

Nitrogen metabolism
1. ATP:carbamate phosphotransferase, EC 2.7.2.2
   Carbamate + ATP ⇌ ADP + Carbamoylphosphate  (cytosol)
   Genes: haxi:HAALTHF_04080n or gva:HMPREF0424_0917 or gva:HMPREF0424_0918

Tryptophan metabolism
1. Acetyl-CoA:aralkylamine N-acetyltransferase, EC 2.3.1.87
   Serotonin + Acetyl-CoA → N-Acetylserotonin + CoA + H+  (cytosol)
   Genes: sff:FOB90_08355
2. Indole Acetamide Hydrolase, EC 3.5.1.4
   Indole-3-acetamide + H2O → Indoleacetate + NH3  (cytosol)
   Genes: vei:Veis_0353 or lagg:B0E33_10030

molybdenum cofactor biosynthesis
1. ATP:molybdopterin adenylyltransferase, EC 2.7.7.75
   Molybdopterin + ATP ⇌ 5'-O-{[({[(5aR,8R,9aR)-2-amino-4-oxo-6-sulfanyl-7-sulfido-3,5,5a,8,9a,10-hexahydro-4H-pyrano[3,2-g]pteridin-8-yl]methoxy}phosphinato)oxy]phosphinato}adenosine + PPi  (cytosol)
   Genes: bbay:A4V04_07180
2. Adenylyl-Molybdopterin:Molybdate Molybdate Transferase (Amp-Forming), EC 2.10.1.1
   Molybdate + 5'-O-{[({[(5aR,8R,9aR)-2-amino-4-oxo-6-sulfanyl-7-sulfido-3,5,5a,8,9a,10-hexahydro-4H-pyrano[3,2-g]pteridin-8-yl]methoxy}phosphinato)oxy]phosphinato}adenosine + H+ ⇌ Mo-molybdopterin + H2O + AMP  (cytosol)
   Genes: iva:Isova_2221 or aai:AARI_04680

Ascorbate and aldarate metabolism
1. rxn07486, EC 2.7.1.69
   L-Ascorbate + Protein N-pros-phosphohistidine ⇌ L-Ascorbate 6-phosphate + Protein histidine  (cytosol)
   Genes: gva:HMPREF0424_1266 or gva:HMPREF0424_1264 or gva:HMPREF0424_1267

Steroid hormone biosynthesis
1. Estrone 3-sulfate sulfohydrolase, EC 3.1.6.1, 3.1.6.2
   Estrone 3-sulfate + H2O → Estrone + Sulfate + H+  (cytosol)
   Genes: vir:X953_15095

Biosynthesis of ansamycins
1. 1-deoxy-1-imino-D-erythrose 4-phosphate synthase, EC 2.2.1.1
   Aminofructose 6-phosphate + ribose-5-phosphate ⇌ Iminoerythrose 4-phosphate + Sedoheptulose7-phosphate  (cytosol)
   Genes: apv:Apar_0129 or gva:HMPREF0424_0902

Fatty Acid Degradation
1. Acetyl-Coa C-Acyltransferase, Putative / 3-Ketoacyl-Coa Thiolase, Putative, EC 2.3.1.9
   2 Acetyl-CoA ⇌ Acetoacetyl-CoA + CoA  (cytosol)
   Genes: gva:HMPREF0424_0362
2. primary_alcohol:NAD+ oxidoreductase, EC 1.1.1.1, 1.1.1.71
   1-Alcohol + NAD ⇌ NADH + H+ + RCHO  (cytosol)
   Genes: gva:HMPREF0424_0254

Fatty acid elongation
1. Acetyl-Coa C-Acyltransferase, Putative / 3-Ketoacyl-Coa Thiolase, Putative, EC 2.3.1.16, 2.3.1.9
   Butyryl-CoA + Acetyl-CoA ⇌ 3-Oxohexanoyl-CoA + CoA  (cytosol)
   Genes: gva:HMPREF0424_0362

Chlorocyclohexane and chlorobenzene degradation
1. Chloroacetic acid halidohydrolase, EC 3.8.1.2, 3.8.1.3
   Chloroacetic acid + H2O ⇌ Cl- + Glycolate + H+  (cytosol)
   Genes: gva:HMPREF0424_0848

superpathway of seleno-compound metabolism
1. O3-Acetyl-L-serine acetate-lyase (adding hydrogen sulfide), EC 2.5.1.47
   O-Acetyl-L-serine + Selenide ⇌ Selenocysteine + Acetate  (cytosol)
   Genes: pfla:Pflav_073950 or gvg:HMPREF0421_21031

Ubiquinone and other terpenoid-quinone biosynthesis
1. Tyrosine Transaminase, EC 2.6.1.1, 2.6.1.5, 2.6.1.57
   2-Oxoglutarate + L-Tyrosine ⇌ p-hydroxyphenylpyruvate + L-Glutamate  (cytosol)
   Genes: gva:HMPREF0424_0235 or gva:HMPREF0424_1220
2. rxn04673, EC 2.5.1.-
   1-4-Dihydroxy-2-naphthoate + Phytyl diphosphate → Demethylphylloquinone + CO2 + PPi + 2 H+  (cytosol)
   Genes: gva:HMPREF0424_0615

Histidine metabolism
1. 5-Amino-2-oxopentanoate:2-oxoglutarate aminotransferase, EC 2.6.1.9
   imidazole acetol-phosphate + L-Glutamate ⇌ L-histidinol-phosphate + 2-Oxoglutarate  (cytosol)
   Genes: gva:HMPREF0424_0235

glycerol degradation V
1. Phosphoenolpyruvate:glycerone phosphotransferase, EC 2.7.1.121
   Glycerone + Phosphoenolpyruvate → Pyruvate + Glycerone-phosphate  (cytosol)
   Genes: aey:CDG81_05300

Butanoate metabolism
1. 4-Hydroxybutanoate:NAD+ oxidoreductase, EC 1.1.1.61, 1.2.1.16
   4-Oxobutanoate + NADH + H+ ⇌ 4-Hydroxybutanoate + NAD  (cytosol)
   Genes: gva:HMPREF0424_0561
2. butanal dehydrogenase, EC 1.2.1.10, 1.2.1.57, 1.2.1.87
   Butanal + NAD + CoA ⇌ NADH + H+ + Butyryl-CoA  (cytosol)
   Genes: gva:HMPREF0424_0254

Zeatin biosynthesis
1. delta2-isopentenyl-diphosphate:tRNA isopentenyltransferase, EC 2.5.1.75
   tRNA + DMAPP ⇌ tRNA containing 6-isopentenyladenosine + PPi  (cytosol)
   Genes: gva:HMPREF0424_1090

Caprolactam degradation
1. epsilon-Caprolactone lactonohydrolase, EC 3.1.1.-, 3.1.1.17
   2-Oxepanone + H2O → 6-Hydroxyhexanoate + H+  (cytosol)
   Genes: lmoi:VV02_08280

Sulfur metabolism
1. alkanesulfonate, reduced-FMN:oxygen oxidoreductase, EC 1.14.14.5
   Alkanesulfonate + O2 + FMNH2 ⇌ RCHO + H2O + FMN + Sulfite  (cytosol)
   Genes: pam:PANA_1376

Glyoxylate and dicarboxylate metabolism
1. Phosphoglycolate Phosphatase, Glyoxysomal, EC 3.1.3.18
   2-Phosphoglycolate + H2O → Phosphate + Glycolate  (cytosol)
   Genes: gva:HMPREF0424_0795 or cgy:CGLY_10085
2. Formyltetrahydrofolate Hydrolase, EC 3.5.1.10
   H2O + 10-Formyltetrahydrofolate ⇌ Formate + H+ + Tetrahydrofolate  (cytosol)
   Genes: hje:HacjB3_04890

Styrene degradation
1. Acrylamidase, EC 3.5.1.4
   Acrylamide + H2O → Acrylate + NH3  (cytosol)
   Genes: vei:Veis_0353 or lagg:B0E33_10030
2. rxn06921, EC 1.14.13.-
   NADPH + O2 + FAD + 3 H+ + Styrene → H2O + NADP + FADH2 + Styrene oxide  (cytosol)

Chloroalkane and chloroalkene degradation
1. cis-3-Chloro-2-propene-1-ol:NAD+ oxidoreductase, EC 1.1.1.1
   cis-3-Chloro-2-propene-1-ol + NAD ⇌ cis-3-Chloroallyl aldehyde + NADH + H+  (cytosol)
   Genes: gva:HMPREF0424_0254

Naphthalene degradation
1. Alcohol:Nad+ Oxidoreductase, EC 1.1.1.1
   (2-Naphthyl)methanol + NAD ⇌ 2-Naphthaldehyde + NADH + H+  (cytosol)
   Genes: gva:HMPREF0424_0254
2. 1-Hydroxymethylnaphthalene:Nad+ Oxidoreductase, EC 1.1.1.1
   1-Naphthalenemethanol + NAD ⇌ 1-Naphthaldehyde + NADH + H+  (cytosol)
   Genes: gva:HMPREF0424_0254

Glutathione metabolism
1. Cytosol Aminopeptidase, EC 3.4.11.1, 3.4.11.2, 3.4.11.23
   R-S-Cysteinylglycine + H2O ⇌ R-S-Alanine + Glycine  (cytosol)
   Genes: gvg:HMPREF0421_21190
2. L-cysteinylglycine dipeptidase, EC 3.4.11.1, 3.4.11.2, 3.4.11.23
   Cys-Gly + H2O ⇌ Glycine + L-Cysteine  (cytosol)
   Genes: gvg:HMPREF0421_21190

Synthesis and degradation of ketone bodies
1. Hydroxymethylglutaryl Coa Synthase, Mitochondrial, EC 2.3.3.10, 4.1.3.5
   H2O + Acetyl-CoA + Acetoacetyl-CoA → HMG-CoA + CoA + H+  (cytosol)
   Genes: gva:HMPREF0424_0359

Taurine and hypotaurine metabolism
1. Acetate Kinase (Ec:2.7.2.1), EC 2.7.2.15
   ATP + Acetate ⇌ Acetylphosphate + ADP  (cytosol)
   Genes: gva:HMPREF0424_0623
2. Acetyl-Coa:Phosphate Acetyltransferase, EC 2.3.1.8
   Phosphate + Acetyl-CoA ⇌ CoA + Acetylphosphate  (cytosol)
   Genes: gva:HMPREF0424_0624

Pentose and glucuronate interconversions
1. 2-Dehydro-3-Deoxy-D-Pentonate Glycolaldehyde-Lyase (Pyruvate-Forming), EC 4.1.2.28
   2-Dehydro-3-deoxy-D-xylonate ⇌ Glycolaldehyde + Pyruvate  (cytosol)
   Genes: est:DN752_12410
2. GALU, EC 2.7.7.9
   UTP + Glucose-1-phosphate ⇌ PPi + UDP-glucose  (cytosol)
   Genes: gva:HMPREF0424_0790

Cyanoamino acid metabolism
1. (R)-Prunasin beta-D-glucohydrolase, EC 3.2.1.118
   H2O + (R)-Prunasin ⇌ Mandelonitrile + ALPHA-D-GLUCOSE  (cytosol)
   Genes: noa:BKM31_32915
2. amygdalin beta-glucosidase, EC 3.2.1.117
   (R)-Prunasin + ALPHA-D-GLUCOSE ⇌ (R)-Amygdalin + H2O  (cytosol)
   Genes: noa:BKM31_32915

Phenylpropanoid biosynthesis
1. Beta-D-Glucosyl-2-Coumarinate Glucohydrolase, EC 3.2.1.21
   beta-D-Glucosyl-2-coumarinate + H2O ⇌ 2-Coumarinate + beta-D-Glucose  (cytosol)
   Genes: noa:BKM31_32915

Benzoate degradation
1. 4-Carboxymethylbut-3-en-4-olide enol-lactonohydrolase, EC 3.1.1.24
   3-oxoadipate-enol-lactone + H2O ⇌ 3-Oxoadipate + H+  (cytosol)
   Genes: gau:GAU_3020

Glycosphingolipid biosynthesis - ganglio series
1. N-Acetyl-D-galactosaminyl-(N-acetylneuraminyl)-D-galactosyl-D- glucosylceramide N-acetylhexosaminohydrolase, EC 3.2.1.52
   GM2 + H2O ⇌ N-Acetyl-beta-D-galactosamine + GM3  (cytosol)
   Genes: vig:BKP57_05100

enterobacterial common antigen biosynthesis
1. Udp-N-Acetyl-D-Glucosamine:Undecaprenyl-Phosphate N-Acetyl-D-Glucosamine Phosphotransferase, EC 2.7.8.33
   UDP-N-acetylglucosamine + Undecaprenylphosphate ⇌ Undecaprenyl diphospho N-acetyl-glucosamine + UMP  (cytosol)
   Genes: gva:HMPREF0424_1083

Nitrotoluene degradation
1. rxn07824, EC 1.12.99.6, 1.2.7.1, 1.2.99.2
   2,4-Diamino-6-nitrotoluene ⇌ 2,4-Diamino-6-hydroxylaminotoluene  (cytosol)
   Genes: cthm:CFE_0172

superpathway of indole-3-acetate conjugate biosynthesis
1. rxn46381_c
   ATP + L-Leucine + Indoleacetate → PPi + AMP + H+  (cytosol)

hydrogen sulfide biosynthesis I
1. RXN0-6945
   H+ + Mercaptopyruvate ⇌ Pyruvate + H2S  (cytosol)

hydrogen sulfide biosynthesis II (mammalian)
1. rxn45238_c
   L-Cysteine ⇌ (2R)-2-azaniumyl-4-{[(2R)-2-azaniumyl-2-carboxylatoethyl]sulfanyl}butanoate + H2S  (cytosol)

stearate biosynthesis III (fungi)
1. rxn40849_c
   CoA + Stearoyl-[acyl-carrier protein] ⇌ strcoa + ACP  (cytosol)

superpathway of coenzyme A biosynthesis III (mammals)
1. type III pantothenate kinase, EC 2.7.1.33
   ADP + H+ → ATP + PAN  (cytosol)

L-methionine biosynthesis I
1. rxn42332_c
   (2R)-2-azaniumyl-4-{[(2R)-2-azaniumyl-2-carboxylatoethyl]sulfanyl}butanoate ⇌ Homocysteine + Dehydroalanine  (cytosol)

superpathway of chorismate metabolism
1. rxn47399_c, EC 2.6.1.85
   L-Glutamate → L-Glutamine + Chorismate  (cytosol)

Steroid biosynthesis
1. (S)-2,3-Epoxysqualene mutase (cyclizing, cycloartenol-forming), EC 5.4.99.8
   Squalene 2,3-oxide ⇌ Cycloartenol  (cytosol)

sulfur oxidation II (Fe+3-dependent)
1. SULFFEOXIDO-RXN
   S-Sulfanylglutathione + 3 H2O + 4 fe3 → 4 Fe2+ + GSH + 5 H+ + Sulfite  (cytosol)

oleate biosynthesis III (cyanobacteria)
1. glycerol-3-phosphate acyltransferase (C18:0)
   Glycerol-3-phosphate + Stearoyl-[acyl-carrier protein] ⇌ ACP + 1-octadecanoyl-sn-glycerol 3-phosphate  (cytosol)

lovastatin biosynthesis
1. Acyl-Coa:Malonyl-Coa C-Acyltransferase (Decarboxylating, Oxoacyl- And Enoyl-Reducing, Thioester-Hydrolysing), EC 2.3.1.161
   11 NADPH + S-Adenosyl-L-methionine + Acetyl-CoA + 18 H+ + 8 Malonyl-CoA → 6 H2O + 11 NADP + 9 CoA + 8 CO2 + S-Adenosyl-homocysteine + Dihydromonacolin L  (cytosol)

archaetidylserine and archaetidylethanolamine biosynthesis
1. rxn45744_c
   16 Oxidized-ferredoxins + (2S)-2,3-bis{[(3R,7R,11R)-3,7,11,15-tetramethylhexadecyl]oxy}propyl phosphate ⇌ 16 Reduced-ferredoxins + 16 H+ + 2,3-Bis-O-(geranylgeranyl)glycerol 1-phosphate  (cytosol)

assimilatory sulfate reduction II
1. SULFITE-REDUCTASE-FERREDOXIN-RXN, EC 1.8.7.1
   3 H2O + H2S + 6 Oxidized-ferredoxins ⇌ 6 H+ + Sulfite + 6 Reduced-ferredoxins  (cytosol)

sulfide oxidation IV (metazoa)
1. rxn40668_c
   GSH + H2S2O3 ⇌ Sulfite + S-Sulfanylglutathione  (cytosol)

nitrite-dependent anaerobic methane oxidation
1. R09996
   2 NO ⇌ N2 + O2  (cytosol)

hydrogen production I
1. bifurcating [FeFe] hydrogenase, EC 1.12.1.4
   2 H2 + NAD + 2 Oxidized-ferredoxins ⇌ NADH + 3 H+ + 2 Reduced-ferredoxins  (cytosol)